One subsystem of L_lactis_3A (DriesClose/Validation-PaRMMoSaHN), a genome-scale metabolic model of an organism or community that the file does not name: 25 reactions and 2 genes.

1. 2,5-dioxopentanoate:NADP+ 5-oxidoreductase, EC 1.2.1.3, 1.1.1.70
   H2O + NADP + 2,5-Dioxopentanoate ⇌ 2 H+ + 2-Oxoglutarate + NADPH  (cytosol)
   Genes: EABAIN_11850

2. Acetaldehyde:NAD+ oxidoreductase, EC 1.2.1.3, 1.1.1.70
   H2O + NAD + Acetaldehyde → 2 H+ + NADH + Acetate  (cytosol)
   Genes: EABAIN_11850

3. 3-aminopropanal:NAD+ oxidoreductase, EC 1.2.1.3, 1.1.1.70
   2 H+ + NADH + beta-Alanine ⇌ H2O + NAD + 3-Aminopropanal  (cytosol)
   Genes: EABAIN_11850

4. D-Glyceraldehyde:NAD+ oxidoreductase, EC 1.2.1.3, 1.1.1.70
   H2O + NAD + D-Glyceraldehyde → 2 H+ + NADH + Glycerate  (cytosol)
   Genes: EABAIN_11850

5. 4-Aminobutyraldehyde:NAD+ oxidoreductase, EC 1.2.1.3, 1.1.1.70
   H2O + NADP + 4-Aminobutanal → 2 H+ + NADPH + GABA  (cytosol)
   Genes: EABAIN_11850

6. Tryptamine:oxygen oxidoreductase(deaminating)(flavin-containing), EC 1.4.3.4, 1.4.3.9
   H2O + O2 + Tryptamine → NH3 + H2O2 + Indoleacetaldehyde  (cytosol)
   Genes: EABAIN_01290

7. Indole-3-acetaldehyde:NAD+ oxidoreductase, EC 1.2.1.3, 1.1.1.70
   H2O + NAD + Indoleacetaldehyde ⇌ 2 H+ + NADH + Indoleacetate  (cytosol)
   Genes: EABAIN_11850

8. 4-aminobutanal:NAD+ 1-oxidoreductase, EC 1.2.1.3, 1.1.1.70
   H2O + NAD + 4-Aminobutanal → 2 H+ + NADH + GABA  (cytosol)
   Genes: EABAIN_11850

9. 2-Propyn-1-al:NAD+ oxidoreductase, EC 1.2.1.3, 1.1.1.70
   H2O + NAD + 2-Propyn-1-al ⇌ 2 H+ + NADH + Propynoate  (cytosol)
   Genes: EABAIN_11850

10. D-Glucuronolactone:NAD+ oxidoreductase, EC 1.2.1.3, 1.1.1.70
   2 H2O + NAD + Glucurone → 3 H+ + NADH + D-Glucarate  (cytosol)
   Genes: EABAIN_11850

11. 4-Trimethylammoniobutanal:NAD+ 1-oxidoreductase, EC 1.2.1.3, 1.1.1.70
   H2O + NAD + 4-Trimethylammoniobutanal ⇌ 2 H+ + NADH + gamma-butyrobetaine  (cytosol)
   Genes: EABAIN_11850

12. 3,4-Dihydroxyphenylacetaldehyde:NAD+ oxidoreductase, EC 1.2.1.3, 1.1.1.70
   H2O + NAD + Protocatechuatealdehyde ⇌ 2 H+ + NADH + Homoprotocatechuate  (cytosol)
   Genes: EABAIN_11850

13. (S)-Methylmalonate semialdehyde:NAD+ oxidoreductase, EC 1.2.1.3, 1.1.1.70
   H2O + NAD + 3-Oxo-2-methylpropanoate ⇌ 2 H+ + NADH + Methylmalonate  (cytosol)
   Genes: EABAIN_11850

14. Imidazole acetaldehyde:NAD+ oxidoreductase, EC 1.2.1.3, 1.1.1.70
   H2O + NAD + Imidazole acetaldehyde ⇌ 2 H+ + NADH + 4-Imidazoleacetate  (cytosol)
   Genes: EABAIN_11850

15. 3alpha,7alpha-Dihydroxy-5beta-cholestan-26-al:NAD+ oxidoreductase, EC 1.2.1.3, 1.1.1.70
   H2O + NAD + 3alpha,7alpha-Dihydroxy-5beta-cholestan-26-al ⇌ 2 H+ + NADH + 3alpha,7alpha-Dihydroxy-5beta-cholestanate  (cytosol)
   Genes: EABAIN_11850

16. 3,4-Dihydroxymandelaldehyde:NAD+ oxidoreductase, EC 1.2.1.3, 1.1.1.70
   H2O + NAD + 3,4-Dihydroxymandelaldehyde ⇌ 2 H+ + NADH + Dihydroxymandelic acid  (cytosol)
   Genes: EABAIN_11850

17. 3-Methoxy-4-hydroxyphenylglycolaldehyde:NAD+ oxidoreductase, EC 1.2.1.3, 1.1.1.70
   H2O + NAD + 3-Methoxy-4-hydroxyphenylglycolaldehyde ⇌ 2 H+ + NADH + Vanillylmandelic acid  (cytosol)
   Genes: EABAIN_11850

18. 5-Hydroxyindoleacetaldehyde:NAD+ oxidoreductase, EC 1.2.1.3, 1.1.1.70
   H2O + NAD + 5-Hydroxyindoleacetaldehyde ⇌ 2 H+ + NADH + 5-Hydroxyindoleacetate  (cytosol)
   Genes: EABAIN_11850

19. N4-Acetylaminobutanal:NAD+ oxidoreductase, EC 1.2.1.3, 1.1.1.70
   H2O + NAD + N4-Acetylaminobutanal ⇌ 2 H+ + NADH + 4-Acetamidobutanoate  (cytosol)
   Genes: EABAIN_11850

20. Chloroacetaldehyde:NAD+ oxidoreductase, EC 1.2.1.3, 1.1.1.70
   H2O + NAD + 2-Chloroethanal ⇌ 2 H+ + NADH + Chloroacetic acid  (cytosol)
   Genes: EABAIN_11850

21. Aldehyde:NAD+ oxidoreductase, EC 1.2.1.3, 1.1.1.70
   H2O + NAD + Perillaldehyde ⇌ 2 H+ + NADH + Perillic acid  (cytosol)
   Genes: EABAIN_11850

22. 1-octanal dehydrogenase (NAD+), EC 1.2.1.3, 1.1.1.70
   H2O + NAD + octanal ⇌ 2 H+ + NADH + octanoate  (cytosol)
   Genes: EABAIN_11850

23. fatty aldehyde dehydrogenase, EC 1.2.1.3, 1.1.1.70
   H2O + NAD + 1-Octanal ⇌ 2 H+ + NADH + octanoate  (cytosol)
   Genes: EABAIN_11850

24. 3-Butyn-1-al:NAD+ oxidoreductase, EC 1.2.1.3, 1.1.1.70
   H2O + NAD + 3-Butyn-1-al ⇌ 2 H+ + NADH + 3-Butynoate  (cytosol)
   Genes: EABAIN_11850

25. ALDEHYDE DEHYDROGENASE, EC 1.2.1.3, 1.1.1.70
   H2O + NAD + 2-Oxopropanal → 2 H+ + Pyruvate + NADH  (cytosol)
   Genes: EABAIN_11850

Genes: EABAIN_11850, EABAIN_01290

Subsystem: histamine degradation